A KEGG organism pathway
Organism: Blochmannia endosymbiont of Camponotus (Colobopsis) obliquus 757 (Prokaryotes > Bacteria > Enterobacteria > Blochmanniella)
Genes are placed on KEGG's reference pathway by orthology. The organism may not use every step.

Interactions and regulation (reference wiring, genes placed by orthology)
Key: -> activation, -| inhibition, => induced expression, =| repressed expression, --- binding, -+- dissociation, ..> indirect effect, -/- lost interaction, ... state change.
ptsI -> ptsH (phosphorylation)
ptsH -> the complex of manZ + manY + manX (phosphorylation)
The complex of manZ + manY + manX is linked to D-Mannose 6-phosphate (relation type not given)
D-Mannose is linked to the complex of manZ + manY + manX (relation type not given)

Genes
ptsI (BOBLI757_514): phosphoenolpyruvate-protein phosphotransferase [K08483; EC 2.7.3.9]
ptsH (BOBLI757_513): phosphocarrier protein HPr [K02784]
manX (BOBLI757_450): PTS system mannose-specific EIIAB component [K02794; EC 2.7.1.191]
manY (BOBLI757_451): Mannose permease IIC component [K02795]
manZ (BOBLI757_452): Mannose permease IID component [K02796]

The pathway described above: Phosphotransferase system (PTS) - Blochmannia endosymbiont of Camponotus (Colobopsis) obliquus 757
KEGG pathway ben02060
Class: Environmental Information Processing > Membrane transport
